Porphyrin and chlorophyll metabolism in an organism or community that the file does not name
Subsystem of BIN_10_SEED_model (joshamilton/Hamilton_acI_2017), a genome-scale metabolic model of an organism or community that the file does not name. It holds 4 reactions and 4 genes.
The model file names no subsystems; reactions are grouped by the subsystem or pathway that their identifiers have in BiGG, VMH, KEGG or MetaCyc, so a group may be only a fragment of its pathway.

1. (S)-4-Amino-5-oxopentanoate 4,5-aminomutase, EC 5.4.3.8
   5-Aminolevulinate <=> L-Glutamate1-semialdehyde  (cytosol_0)
   Genes: BIN_10_CDS_1689

2. Heme O synthase, EC 2.5.1.-
   Heme + H2O + Farnesyldiphosphate <=> PPi + hemeO  (cytosol_0)
   Genes: BIN_10_CDS_1890

3. L-Glutamate:tRNA(Glu) ligase (AMP-forming), EC 6.1.1.24
   H+ + ATP + tRNA-Glu + L-Glutamate => AMP + L-Glutamyl-tRNA-Glu + PPi  (cytosol_0)
   Genes: BIN_10_CDS_1747

4. Coproporphyrinogen:oxygen oxidoreductase(decarboxylating), EC 1.3.3.3
   2 H+ + CoproporphyrinogenIII + O2 <=> 2 H2O + 2 CO2 + ProtoporphyrinogenIX  (cytosol_0)
   Genes: BIN_10_CDS_1757